A KEGG organism pathway
Organism: Escherichia coli O111:H- 11128 (EHEC) (Prokaryotes > Bacteria > Enterobacteria > Escherichia)
Genes are placed on KEGG's reference pathway by orthology. The organism may not use every step.

Reaction sequence 1:
(1) L-Valine <=> 3-Methyl-2-oxobutanoic acid. L-Valine + 2-Oxoglutarate <=> 3-Methyl-2-oxobutanoic acid + L-Glutamate (R01214, EC 2.6.1.42). Catalysed by branched-chain amino acid aminotransferase: ilvE (ECO111_4596).
(2) 3-Methyl-2-oxobutanoic acid => 2-Dehydropantoate. 5,10-Methylenetetrahydrofolate + 3-Methyl-2-oxobutanoic acid + H2O <=> Tetrahydrofolate + 2-Dehydropantoate (R01226, EC 2.1.2.11). Catalysed by 3-methyl-2-oxobutanoate hydroxymethyltransferase: panB (ECO111_0135).
(3) 2-Dehydropantoate <=> (R)-Pantoate. (R)-Pantoate + NADP+ <=> 2-Dehydropantoate + NADPH + H+ (R02472, EC 1.1.1.169). Catalysed by 2-dehydropantoate 2-reductase: panE (ECO111_0455).
(4) New starting compound: L-Aspartate => beta-Alanine. L-Aspartate <=> beta-Alanine + CO2 (R00489, EC 4.1.1.11). Catalysed by aspartate 1-decarboxylase: panD (ECO111_0132).
(5) (R)-Pantoate + beta-Alanine => Pantothenate. ATP + (R)-Pantoate + beta-Alanine <=> AMP + Diphosphate + Pantothenate (R02473, EC 6.3.2.1). Catalysed by pantoate--beta-alanine ligase: panC (ECO111_0134).

Reaction sequence 2:
(1) Pantothenate => D-4'-Phosphopantothenate. ATP + Pantothenate <=> ADP + D-4'-Phosphopantothenate (R03018, EC 2.7.1.33). Catalysed by type I pantothenate kinase: coaA (ECO111_4795).
(2) D-4'-Phosphopantothenate => (R)-4'-Phosphopantothenoyl-L-cysteine. CTP + D-4'-Phosphopantothenate + L-Cysteine <=> CMP + Diphosphate + (R)-4'-Phosphopantothenoyl-L-cysteine (R04231, EC 6.3.2.5). Catalysed by phosphopantothenoylcysteine decarboxylase / phosphopantothenate---cysteine ligase: dfp (ECO111_4461).
(3) (R)-4'-Phosphopantothenoyl-L-cysteine => Pantetheine 4'-phosphate. (R)-4'-Phosphopantothenoyl-L-cysteine <=> Pantetheine 4'-phosphate + CO2 (R03269, EC 4.1.1.36). Catalysed by phosphopantothenoylcysteine decarboxylase / phosphopantothenate---cysteine ligase: dfp.
(4) Pantetheine 4'-phosphate <=> Dephospho-CoA. ATP + Pantetheine 4'-phosphate <=> Diphosphate + Dephospho-CoA (R03035, EC 2.7.7.3). Catalysed by pantetheine-phosphate adenylyltransferase: coaD (ECO111_4456).
(5) Dephospho-CoA => CoA. ATP + Dephospho-CoA <=> ADP + CoA (R00130, EC 2.7.1.24). Catalysed by dephospho-CoA kinase: coaE (ECO111_0105).

Further reactions:
* Pantetheine 4'-phosphate <=> Dephospho-CoA. Dephospho-CoA + H2O <=> Pantetheine 4'-phosphate + AMP (R03036, EC 3.6.1.9). Catalysed by nucleoside triphosphate diphosphatase: mazG (ECO111_3505).
* CoA + Apo-[acyl-carrier protein] => Acyl-carrier protein + Adenosine 3',5'-bisphosphate. CoA + Apo-[acyl-carrier protein] <=> Adenosine 3',5'-bisphosphate + Acyl-carrier protein (R01625, EC 2.7.8.7, 2.7.8.-). Catalysed by holo-[acyl-carrier protein] synthase: acpS (ECO111_3289); 4'-phosphopantetheinyl transferase: acpT (ECO111_4283).
* Acyl-carrier protein => Pantetheine 4'-phosphate + Apo-[acyl-carrier protein]. Acyl-carrier protein + H2O <=> Pantetheine 4'-phosphate + Apo-[acyl-carrier protein] (R01623, EC 3.1.4.14). Catalysed by acyl carrier protein phosphodiesterase: yajB (ECO111_0434).
* Pyruvate => (S)-2-Acetolactate. (S)-2-Acetolactate + CO2 <=> 2 Pyruvate (R00226, EC 2.2.1.6). Catalysed by acetolactate synthase I/II/III large subunit: ilvI (ECO111_0080), ilvG (ECO111_4594), ilvB (ECO111_4495); acetolactate synthase I/III small subunit: ilvH (ECO111_0081), ilvN (ECO111_4494); acetolactate synthase II small subunit: ilvM (ECO111_4595).
* (S)-2-Acetolactate => (R)-2,3-Dihydroxy-3-methylbutanoate. (R)-2,3-Dihydroxy-3-methylbutanoate + NADP+ <=> (S)-2-Acetolactate + NADPH + H+ (R04439, EC 1.1.1.86). Catalysed by ketol-acid reductoisomerase: ilvC (ECO111_4600).
* (R)-2,3-Dihydroxy-3-methylbutanoate => 3-Methyl-2-oxobutanoic acid. (R)-2,3-Dihydroxy-3-methylbutanoate <=> 3-Methyl-2-oxobutanoic acid + H2O (R04441, EC 4.2.1.9). Catalysed by dihydroxy-acid dehydratase: ilvD (ECO111_4597).
* 5,6-Dihydrouracil <=> Uracil. 5,6-Dihydrouracil + NAD+ <=> Uracil + NADH + H+ (R00977, EC 1.3.1.1). Catalysed by dihydropyrimidine dehydrogenase (NAD+) subunit PreT: yeiT (ECO111_2863); dihydropyrimidine dehydrogenase (NAD+) subunit PreA: yeiA (ECO111_2864).
* 5,6-Dihydrouracil => 3-Ureidopropionate. 5,6-Dihydrouracil + H2O <=> 3-Ureidopropionate (R02269, EC 3.5.2.2). Catalysed by dihydropyrimidinase: hyuA (ECO111_3611).
* Pantetheine => Pantetheine 4'-phosphate. ATP + Pantetheine <=> ADP + Pantetheine 4'-phosphate (R02971, EC 2.7.1.33). Catalysed by type I pantothenate kinase: coaA.
* N-((R)-Pantothenoyl)-L-cysteine => (R)-4'-Phosphopantothenoyl-L-cysteine. ATP + N-((R)-Pantothenoyl)-L-cysteine <=> ADP + (R)-4'-Phosphopantothenoyl-L-cysteine (R04391, EC 2.7.1.33). Catalysed by type I pantothenate kinase: coaA.

The pathway described above: Pantothenate and CoA biosynthesis - Escherichia coli O111:H- 11128 (EHEC)
KEGG pathway eoi00770
Class: Metabolism > Metabolism of cofactors and vitamins

Modules complete in this genome:
* Valine/isoleucine biosynthesis, pyruvate => valine / 2-oxobutanoate => isoleucine (M00019)
* Pantothenate biosynthesis, valine/L-aspartate => pantothenate (M00119)
* Coenzyme A biosynthesis, pantothenate => CoA (M00120)
